De Novo Triacylglycerol Biosynthesis TG(14:0/20:2(11Z,14Z)/18:0) (SMP0032442, PW033341)

Organism: Homo sapiens
Category: Metabolic

Summary
A triglyceride (TG, triacylglycerol, TAG, or triacylglyceride) is an ester derived from glycerol and three fatty acids. Triglycerides are the main constituents of body fat in humans and other animals, as well as vegetable fat. They are also present in the blood to enable the bidirectional transference of adipose fat and blood glucose from the liver, and are a major component of human skin oils. (Wikipedia) De novo biosynthesis of triglycerides is also known as the phosphatidic acid pathway, and it is mainly associated with the liver and adipose tissue. All membrane-localized enzymes are coloured dark green in the image. First, dihydroxyacetone phosphate (or glycerone phosphate) from glycolysis is used by the cytosolic enzyme glycerol-3-phosphate dehydrogenase [NAD(+)] to synthesize sn-glycerol 3-phosphate. Second, the mitochondrial outer membrane enzyme glycerol-3-phosphate acyltransferase esterifies an acyl-group to the sn-1 position of sn-glycerol 3-phosphate to form 1-acyl-sn-glycerol 3-phosphate (lysophosphatidic acid or LPA). The next three steps are localized to the endoplasmic reticulum membrane. The enzyme 1-acyl-sn-glycerol-3-phosphate acyltransferase converts LPA into phosphatidic acid (1,2-diacyl-sn-glycerol 3-phosphate) by esterifying an acyl-group to the sn-2 position of the glycerol backbone. Next, magnesium-dependent phosphatidate phosphatase catalyzes the conversion of phosphatidic acid into diacylglycerol. Last, the enzyme diacylglycerol O-acyltransferase synthesizes triacylglycerol from diacylglycerol and a fatty acyl-CoA.

Reactions
1. NADH + Dihydroxyacetone phosphate + Hydrogen Ion => NAD + Glycerol 3-phosphate; catalyst: Glycerol-3-phosphate dehydrogenase [NAD(+)], cytoplasmic (GPD1)
2. Tetradecanoyl-CoA + Glycerol 3-phosphate => Coenzyme A + LPA(14:0/0:0); catalyst: Glycerol-3-phosphate acyltransferase 1, mitochondrial (GPAM)
3. LPA(14:0/0:0) + Eicosadienoyl-CoA => Coenzyme A + PA(14:0/20:2(11Z,14Z)); catalyst: 1-acyl-sn-glycerol-3-phosphate acyltransferase alpha (AGPAT1)
4. Water + PA(14:0/20:2(11Z,14Z)) => DG(14:0/20:2(11Z,14Z)/0:0) + Phosphate; catalyst: Phosphatidate phosphatase LPIN1 (LPIN1)
5. Stearoyl-CoA + DG(14:0/20:2(11Z,14Z)/0:0) => Coenzyme A + TG(14:0/20:2(11Z,14Z)/18:0); catalyst: Diacylglycerol O-acyltransferase 1 (DGAT1)

Linked pathways
Glycolysis via Dihydroxyacetone phosphate

Proteins
Glycerol-3-phosphate acyltransferase 1, mitochondrial (GPAM, Q9HCL2); Glycerol-3-phosphate dehydrogenase [NAD(+)], cytoplasmic (GPD1, P21695); 1-acyl-sn-glycerol-3-phosphate acyltransferase alpha (AGPAT1, Q99943); Diacylglycerol O-acyltransferase 1 (DGAT1, O75907); Phosphatidate phosphatase LPIN1 (LPIN1, Q14693)

Metabolites
Coenzyme A; DG(14:0/20:2(11Z,14Z)/0:0); Dihydroxyacetone phosphate; Eicosadienoyl-CoA; Glycerol 3-phosphate; Hydrogen Ion; LPA(14:0/0:0); NAD; NADH; PA(14:0/20:2(11Z,14Z)); Phosphate; Stearoyl-CoA; TG(14:0/20:2(11Z,14Z)/18:0); Tetradecanoyl-CoA; Water

References
PMID 18238778, PMID 21873652, PMID 16214399, PMID 8944226, PMID 24549054, PMID 7772607, PMID 14702039, PMID 17974005